Lactobacillus fermentum strain S6 (Tjmoutinho/Lactobacillus): D-Glutamine and D-glutamate metabolism
Organism: Limosilactobacillus fermentum
3 reactions and 3 genes.
The model file names no subsystems; reactions are grouped by the subsystem or pathway that their identifiers have in BiGG, VMH, KEGG or MetaCyc, so a group may be only a fragment of its pathway.

reaction | equation | compartment | EC | gene rule | PMID
glutamate racemase | L-Glutamate ⇌ D-Glutamate | cytosol | 5.1.1.3 | 1613_._134_._peg_._42 or 1613_._134_._peg_._508 | -
UDP-N-acetylmuramoyl-L-alanine:D-glutamate ligase(ADP-forming) | ATP + D-Glutamate + UDP-N-acetylmuramoyl-L-alanine → ADP + Phosphate + H+ + UDP-N-acetylmuramoyl-L-alanyl-D-glutamate | cytosol | 6.3.2.9 | 1613_._134_._peg_._1090 | -
UDP-N-acetylmuramate:L-alanine ligase (ADP-forming) | ATP + L-Alanine + UDP-MurNAc → ADP + Phosphate + H+ + UDP-N-acetylmuramoyl-L-alanine | cytosol | 6.3.2.8 | - | -